blankName (saracardoso/Metabolic_Models): Transport reactions (part 19 of 22)
Organism: Homo sapiens
4034 reactions and 586 genes.

3421. Transport of 5-S-Glutathionyl-Dopamine (MAR12029), EC 3.6.3.44
   5-S-glutathionyl-dopamine [cytosol] + ATP [cytosol] + H2O [cytosol] -> ADP [cytosol] + H+ [cytosol] + Pi [cytosol] + 5-S-glutathionyl-dopamine [extracellular]
   Genes: RALBP1 or ABCC1 Closed in the default model.

3422. Transport of 6, 7-Dihydroxy-1, 2, 3, 4-Tetrahydroisoquinoline (MAR12031)
   6,7-dihydroxy-1,2,3,4-tetrahydroisoquinoline [cytosol] -> 6,7-dihydroxy-1,2,3,4-tetrahydroisoquinoline [extracellular]
   Evidence: PMID 8420138 Closed in the default model.

3423. Transport of 6, 7-Dihydroxy-1, 2, 3, 4-Tetrahydroisoquinoline (MAR12033)
   1,2-dehydrosalsolinol [cytosol] -> 1,2-dehydrosalsolinol [extracellular]
   Evidence: PMID 8420138 Closed in the default model.

3424. Ganglioside Ga1 (Asialo Gm1) Endocytosis (MAR12045)
   GA1 [extracellular] -> GA1 [lysosome]

3425. Lactosylceramide Endocytosis (MAR12048)
   Galactosyl Glucosyl Ceramide [extracellular] -> Galactosyl Glucosyl Ceramide [Golgi apparatus] Closed in the default model.

3426. Lactosylceramide Endocytosis (MAR12049)
   Galactosyl Glucosyl Ceramide [extracellular] -> Galactosyl Glucosyl Ceramide [lysosome] Closed in the default model.

3427. Ganglioside Gd3 Endocytosis (MAR12051)
   GD3 [extracellular] -> GD3 [Golgi apparatus]

3428. Ganglioside Gd3 Endocytosis (MAR12052)
   GD3 [extracellular] -> GD3 [lysosome] Closed in the default model.

3429. Transport of Gd3, Lysosomal (MAR12122)
   GD3 [lysosome] -> GD3 [cytosol]

3430. Ganglioside Gm1 Endocytosis (MAR12058)
   Ganglioside Gm1 [extracellular] -> Ganglioside Gm1 [lysosome] Closed in the default model.

3431. Ganglioside Gm2 Endocytosis (MAR12059)
   GM2 [extracellular] -> GM2 [Golgi apparatus]

3432. Ganglioside Gm2 Endocytosis (MAR12060)
   GM2 [extracellular] -> GM2 [lysosome]

3433. Omega Hydroxy Testosterone Transport (MAR12090)
   19-hydroxytestosterone [cytosol] -> 19-hydroxytestosterone [endoplasmic reticulum] Closed in the default model.

3434. UDPgalactose Transport (Nuclear) (MAR12091)
   UDP-galactose [cytosol] -> UDP-galactose [nucleus] Closed in the default model.

3435. UDPgalactose Transport, Endoplasmatic Reticulum (MAR12092)
   UDP-galactose [cytosol] -> UDP-galactose [endoplasmic reticulum] Closed in the default model.

3436. Fatty Acid Intracellular Transport, Mitochondrial (MAR12093)
   (9Z,12Z,15Z,18Z)-tetracosatetraenoyl-CoA [cytosol] -> (9Z,12Z,15Z,18Z)-tetracosatetraenoyl-CoA [mitochondria] Closed in the default model.

3437. Fatty Acid Intracellular Transport, Mitochondrial (MAR12094)
   (6Z,9Z,12Z,15Z,18Z)-tetracosapentaenoyl-CoA [cytosol] -> (6Z,9Z,12Z,15Z,18Z)-tetracosapentaenoyl-CoA [mitochondria] Closed in the default model.

3438. Fatty Acid Intracellular Transport, Mitochondrial (MAR12095)
   (9Z,12Z,15Z,18Z,21Z)-tetracosapentaenoyl-CoA [cytosol] -> (9Z,12Z,15Z,18Z,21Z)-tetracosapentaenoyl-CoA [mitochondria] Closed in the default model.

3439. Transport of 3, 4-Dihydroxyphenylethanol via Passive Diffusion (MAR12113)
   3,4-Dihydroxyphenylethanol [extracellular] <-> 3,4-Dihydroxyphenylethanol [cytosol]

3440. Galactocerebroside Intracellular Transport (MAR12115)
   D-galactosyl-N-acylsphingosine [cytosol] -> D-galactosyl-N-acylsphingosine [endoplasmic reticulum] Closed in the default model.

3441. Galactocerebroside Intracellular Transport (MAR12116)
   D-galactosyl-N-acylsphingosine [cytosol] -> D-galactosyl-N-acylsphingosine [nucleus] Closed in the default model.

3442. Ceramide Transport Protei (MAR12117)
   ceramide pool [cytosol] -> ceramide pool [nucleus] Closed in the default model.

3443. Transport of Gd1A (MAR12118)
   GD1a [Golgi apparatus] -> GD1a [cytosol] Closed in the default model.

3444. ADP/ATP Transporter, Golgi (MAR12120)
   ADP [Golgi apparatus] + ATP [cytosol] -> ADP [cytosol] + ATP [Golgi apparatus] Closed in the default model.

3445. Transport of Gd1B (MAR12121)
   GD1b [cytosol] <-> GD1b [lysosome]

3446. Adenosine 3', 5'-Bisphosphate Lysosome Transport (MAR12124)
   PAP [lysosome] -> PAP [cytosol] Closed in the default model.

3447. Glucuronidated bile acid excretion (CA-24G) (MAR12169)
   ATP [cytosol] + H2O [cytosol] + Cholic acid-24glucuronide, CA-24G [cytosol] -> ADP [cytosol] + H+ [cytosol] + Pi [cytosol] + Cholic acid-24glucuronide, CA-24G [extracellular]
   Genes: ABCC2 or ABCC3 or ABCG2
   Evidence: PMID 10529008, 25210150 Closed in the default model.

3448. Glucuronidated Compound Transport (CA-24G) (MAR12170)
   Cholic acid-24glucuronide, CA-24G [cytosol] -> Cholic acid-24glucuronide, CA-24G [endoplasmic reticulum] Closed in the default model.

3449. Glucuronidated bile acid excretion (CDCA-24G) (MAR12176)
   ATP [cytosol] + H2O [cytosol] + Chenodeoxycholic acid-24glucuronide, CDCA-24G [cytosol] -> ADP [cytosol] + H+ [cytosol] + Pi [cytosol] + Chenodeoxycholic acid-24glucuronide, CDCA-24G [extracellular]
   Genes: ABCC2 or ABCB11 or ABCC3 or ABCG2
   Evidence: PMID 10529008, 25210150 Closed in the default model.

3450. Glucuronidated Compound Transport (CDCA-24G) (MAR12177)
   Chenodeoxycholic acid-24glucuronide, CDCA-24G [cytosol] -> Chenodeoxycholic acid-24glucuronide, CDCA-24G [endoplasmic reticulum] Closed in the default model.

3451. Glucuronidated bile acid excretion (CDCA-3G) (MAR12180)
   ATP [cytosol] + H2O [cytosol] + Chenodeoxycholic acid-3glucuronide, CDCA-3G [cytosol] -> ADP [cytosol] + H+ [cytosol] + Pi [cytosol] + Chenodeoxycholic acid-3glucuronide, CDCA-3G [extracellular]
   Genes: ABCC2 or ABCB11 or ABCC3 or ABCG2
   Evidence: PMID 10529008, 25210150 Closed in the default model.

3452. Glucuronidated Compound Transport (CDCA-3G) (MAR12181)
   Chenodeoxycholic acid-3glucuronide, CDCA-3G [cytosol] -> Chenodeoxycholic acid-3glucuronide, CDCA-3G [endoplasmic reticulum] Closed in the default model.

3453. Glucuronidated bile acid excretion (DCA-24g) (MAR12189)
   ATP [cytosol] + H2O [cytosol] + Deoxycholic acid-24glucuronide, CDA-24G [cytosol] -> ADP [cytosol] + H+ [cytosol] + Pi [cytosol] + Deoxycholic acid-24glucuronide, CDA-24G [extracellular]
   Genes: ABCC2 or ABCB11 or ABCC3 or ABCG2
   Evidence: PMID 10529008, 25210150 Closed in the default model.

3454. Glucuronidated Compound Transport (DCA-24g) (MAR12190)
   Deoxycholic acid-24glucuronide, CDA-24G [cytosol] -> Deoxycholic acid-24glucuronide, CDA-24G [endoplasmic reticulum] Closed in the default model.

3455. Glucuronidated bile acid excretion (DCA-3G) (MAR12193)
   ATP [cytosol] + H2O [cytosol] + Deoxycholic acid-3glucuronide, CDA-3G [cytosol] -> ADP [cytosol] + H+ [cytosol] + Pi [cytosol] + Deoxycholic acid-3glucuronide, CDA-3G [extracellular]
   Genes: ABCC2 or ABCB11 or ABCC3 or ABCG2
   Evidence: PMID 10529008, 25210150 Closed in the default model.

3456. Glucuronidated Compound Transport (DCA-3G) (MAR12194)
   Deoxycholic acid-3glucuronide, CDA-3G [cytosol] -> Deoxycholic acid-3glucuronide, CDA-3G [endoplasmic reticulum] Closed in the default model.

3457. Glucuronidated bile acid excretion (HCA-24G) (MAR12248)
   ATP [cytosol] + H2O [cytosol] + Hyocholic acid-24glucuronide, HCA-24G [cytosol] -> ADP [cytosol] + H+ [cytosol] + Pi [cytosol] + Hyocholic acid-24glucuronide, HCA-24G [extracellular]
   Genes: ABCC2 or ABCB11 or ABCC3 or ABCG2
   Evidence: PMID 10529008, 25210150 Closed in the default model.

3458. Glucuronidated Compound Transport (HCA-24G) (MAR12249)
   Hyocholic acid-24glucuronide, HCA-24G [cytosol] -> Hyocholic acid-24glucuronide, HCA-24G [endoplasmic reticulum] Closed in the default model.

3459. Glucuronidated bile acid excretion (HCA-6G) (MAR12252)
   ATP [cytosol] + H2O [cytosol] + Hyocholic acid-6glucuronide, HCA-6G [cytosol] -> ADP [cytosol] + H+ [cytosol] + Pi [cytosol] + Hyocholic acid-6glucuronide, HCA-6G [extracellular]
   Genes: ABCC2 or ABCB11 or ABCC3 or ABCG2
   Evidence: PMID 10529008, 25210150 Closed in the default model.

3460. Glucuronidated Compound Transport (HCA-6G) (MAR12253)
   Hyocholic acid-6glucuronide, HCA-6G [cytosol] -> Hyocholic acid-6glucuronide, HCA-6G [endoplasmic reticulum] Closed in the default model.

3461. Glucuronidated bile acid excretion (HDCA-24G) (MAR12256)
   ATP [cytosol] + H2O [cytosol] + Hyodeoxycholic acid-24glucuronide, HDCA-24G [cytosol] -> ADP [cytosol] + H+ [cytosol] + Pi [cytosol] + Hyodeoxycholic acid-24glucuronide, HDCA-24G [extracellular]
   Genes: ABCC2 or ABCB11 or ABCC3 or ABCG2
   Evidence: PMID 10529008, 25210150 Closed in the default model.

3462. Glucuronidated Compound Transport (HDCA-24G) (MAR12257)
   Hyodeoxycholic acid-24glucuronide, HDCA-24G [cytosol] -> Hyodeoxycholic acid-24glucuronide, HDCA-24G [endoplasmic reticulum] Closed in the default model.

3463. Glucuronidated bile acid excretion (HDCA-6G) (MAR12260)
   ATP [cytosol] + H2O [cytosol] + Hyodeoxycholic acid-6glucuronide, HDCA-6G [cytosol] -> ADP [cytosol] + H+ [cytosol] + Pi [cytosol] + Hyodeoxycholic acid-6glucuronide, HDCA-6G [extracellular]
   Genes: ABCC2 or ABCB11 or ABCC3 or ABCG2
   Evidence: PMID 10529008, 25210150 Closed in the default model.

3464. Glucuronidated Compound Transport (HDCA-6G) (MAR12261)
   Hyodeoxycholic acid-6glucuronide, HDCA-6G [cytosol] -> Hyodeoxycholic acid-6glucuronide, HDCA-6G [endoplasmic reticulum] Closed in the default model.

3465. Glucuronidated bile acid excretion (LCA-24G) (MAR12274)
   ATP [cytosol] + H2O [cytosol] + Lithocholic acid-24glucuronide, CDCA-24G [cytosol] -> ADP [cytosol] + H+ [cytosol] + Pi [cytosol] + Lithocholic acid-24glucuronide, CDCA-24G [extracellular]
   Genes: ABCC2 or ABCB11 or ABCC3 or ABCG2
   Evidence: PMID 10529008, 25210150 Closed in the default model.

3466. Glucuronidated Compound Transport (LCA-24G) (MAR12275)
   Lithocholic acid-24glucuronide, CDCA-24G [cytosol] -> Lithocholic acid-24glucuronide, CDCA-24G [endoplasmic reticulum] Closed in the default model.

3467. Glucuronidated bile acid excretion (LCA-3G) (MAR12278)
   ATP [cytosol] + H2O [cytosol] + Lithocholic acid-3glucuronide, CDCA-3G [cytosol] -> ADP [cytosol] + H+ [cytosol] + Pi [cytosol] + Lithocholic acid-3glucuronide, CDCA-3G [extracellular]
   Genes: ABCC2 or ABCB11 or ABCC3 or ABCG2
   Evidence: PMID 10529008, 25210150 Closed in the default model.

3468. Glucuronidated Compound Transport (LCA-3G) (MAR12279)
   Lithocholic acid-3glucuronide, CDCA-3G [cytosol] -> Lithocholic acid-3glucuronide, CDCA-3G [endoplasmic reticulum] Closed in the default model.

3469. Bile salt transport (hyodeoxycholic acid) (MAR12283)
   hyodeoxycholate [cytosol] -> hyodeoxycholate [endoplasmic reticulum]
   Evidence: PMID 15975683 Closed in the default model.

3470. 1A25HVITD2tm (MAR13029)
   1-alpha,25-dihydroxyvitamin D2 [mitochondria] -> 1-alpha,25-dihydroxyvitamin D2 [cytosol] Closed in the default model.

3471. 1A25HVITD2t (MAR13028)
   1-alpha,25-dihydroxyvitamin D2 [cytosol] -> 1-alpha,25-dihydroxyvitamin D2 [extracellular] Closed in the default model.

3472. Htmi (MAR13080)
   H+ [inner mitochondria] -> H+ [mitochondria]
   Genes: SLC25A14 or UCP1 or SLC25A27 or UCP3 or UCP2 Closed in the default model.

3473. MAR10023
   biomass [cytosol] -> biomass [extracellular]

3474. acyl-CoA pool transport (Cytosol to Peroxisome) (MAR10040)
   acyl-CoA pool [cytosol] <-> acyl-CoA pool [peroxisome]

3475. TAG-chylomicron pool transport (Cytosol to Extracellular) (MAR10042)
   TAG-chylomicron pool [cytosol] -> TAG-chylomicron pool [extracellular]

3476. TAG-chylomicron pool transport (Cytosol to Lysosome) (MAR10043)
   TAG-chylomicron pool [cytosol] <-> TAG-chylomicron pool [lysosome]

3477. 1,2-diacylglycerol-LD-PC pool transport(Cytosol to Golgi apparatus) (MAR10044)
   1,2-diacylglycerol-LD-PC pool [cytosol] -> 1,2-diacylglycerol-LD-PC pool [Golgi apparatus] Closed in the default model.

3478. 1,2-diacylglycerol-LD-PC pool transport(Cytosol to Nucleus) (MAR10045)
   1,2-diacylglycerol-LD-PC pool [cytosol] -> 1,2-diacylglycerol-LD-PC pool [nucleus] Closed in the default model.

3479. 1,2-diacylglycerol-LD-PC pool transport(Cytosol to Extracellular) (MAR10046)
   1,2-diacylglycerol-LD-PC pool [cytosol] -> 1,2-diacylglycerol-LD-PC pool [extracellular] Closed in the default model.

3480. 1,2-diacylglycerol-LD-PI pool transport(Cytosol to Extracellular) (MAR10048)
   1,2-diacylglycerol-LD-PI pool [cytosol] -> 1,2-diacylglycerol-LD-PI pool [nucleus] Closed in the default model.

3481. CDP-diacylglycerol-CL pool transport(Cytosol to Mitochondria) (MAR10049)
   CDP-diacylglycerol-CL pool [cytosol] <-> CDP-diacylglycerol-CL pool [mitochondria]

3482. fatty acid-chylomicron pool transport(Cytosol to Extracellular) (MAR10050)
   fatty acid-chylomicron pool [cytosol] -> fatty acid-chylomicron pool [extracellular] Closed in the default model.

3483. fatty acid-VLDL pool transport(Cytosol to Extracellular) (MAR10051)
   fatty acid-VLDL pool [cytosol] -> fatty acid-VLDL pool [extracellular] Closed in the default model.

3484. phosphatidate-LD-PI pool transport(Cytosol to Mitochondria) (MAR10053)
   phosphatidate-LD-PI pool [cytosol] -> phosphatidate-LD-PI pool [mitochondria] Closed in the default model.

3485. phosphatidate-LD-PI pool transport(Cytosol to Endoplasmic reticulum) (MAR10054)
   phosphatidate-LD-PI pool [cytosol] <-> phosphatidate-LD-PI pool [endoplasmic reticulum]

3486. protein transport (Cytosol to Endoplasmic reticulum) (MAR10058)
   [protein] [cytosol] <-> [protein] [endoplasmic reticulum]

3487. N-formyl-L-glutamate transport (Cytosol to Extracellular) (MAR10059)
   N-formyl-L-glutamate [cytosol] -> N-formyl-L-glutamate [extracellular] Closed in the default model.

3488. MAR10100
   ATP [cytosol] + H2O [cytosol] + taurodehydrocholic acid [cytosol] -> ADP [cytosol] + H+ [cytosol] + Pi [cytosol] + taurodehydrocholic acid [extracellular]
   Genes: ABCB11 or ABCC3
   Evidence: PMID 17404808, 19498215 Closed in the default model.

3489. MAR10101
   ATP [cytosol] + H2O [cytosol] + taurohyocholic acid [cytosol] -> ADP [cytosol] + H+ [cytosol] + Pi [cytosol] + taurohyocholic acid [extracellular]
   Genes: ABCB11 or ABCC3
   Evidence: PMID 17404808, 19498215 Closed in the default model.

3490. MAR10102
   ATP [cytosol] + H2O [cytosol] + glycohyocholic acid [cytosol] -> ADP [cytosol] + H+ [cytosol] + Pi [cytosol] + glycohyocholic acid [extracellular]
   Genes: ABCB11 or ABCC3
   Evidence: PMID 17404808, 19498215 Closed in the default model.

3491. MAR10109
   ATP [cytosol] + H2O [cytosol] + glycodehydrocholic acid [cytosol] -> ADP [cytosol] + H+ [cytosol] + Pi [cytosol] + glycodehydrocholic acid [extracellular]
   Genes: ABCB11 or ABCC3
   Evidence: PMID 17404808, 19498215 Closed in the default model.

3492. MAR10117
   ATP [cytosol] + H2O [cytosol] + tauro-omega-muricholic acid [cytosol] -> ADP [cytosol] + H+ [cytosol] + Pi [cytosol] + tauro-omega-muricholic acid [extracellular]
   Genes: ABCB11 or ABCC3
   Evidence: PMID 17404808, 19498215 Closed in the default model.

3493. MAR10126
   ATP [cytosol] + H2O [cytosol] + glycohyodeoxycholic acid [cytosol] -> ADP [cytosol] + H+ [cytosol] + Pi [cytosol] + glycohyodeoxycholic acid [extracellular]
   Genes: ABCB11 or ABCC3
   Evidence: PMID 17404808, 19498215 Closed in the default model.

3494. MAR00025
   activation-ppara [nucleus] -> activation-ppara [cytosol]
   Genes: ME1 or TRIB3 or SULT2A1 or HMGCS1 or G0S2 or SLC27A1 or GLIPR1 or RGL1 or TNFRSF21 or TIAM2 or PLIN2 or NPAS2 or TXNRD1
   Evidence: PMID 12505311, 14999402, 19710929, 17604218, 16476485, 18288277, 16503871, 10529898, 11330046 Closed in the default model.

3495. MAR00030
   activation-ppara [cytosol] -> activation-ppara [nucleus]
   Genes: PDK4 or ABCB4 or FAS or SREBF1 or SCD or PLTP or SULT2A1 or CBX1 or CPT1A or APOA5 or EHHADH or ACADM or APOA1 or SLC27A1 or HMGCS2 or FADS2 or CD36 or MTTP or PLIN2 or FADS1 or ACSL1 or UGT2B4 or CPT2 or APOA2 or ACOX1 or FABP1 or ABCA1 or PLIN1 or PEX11A or SLC27A4 or GPD1 or ANGPTL4 or FASN or LPL or CIDEA or PNPLA2 or DGAT1 or PDIA2 or CYP4A11 or ACACA
   Evidence: PMID 12505311, 14999402, 19710929, 17604218, 16476485, 18288277, 16503871, 10529898, 11330046 Closed in the default model.

3496. MAR01592
   7alpha,12alpha-dihydroxycholest-4-en-3-one [endoplasmic reticulum] + ATP [endoplasmic reticulum] + H2O [endoplasmic reticulum] -> 7alpha,12alpha-dihydroxycholest-4-en-3-one [cytosol] + ADP [endoplasmic reticulum] + H+ [endoplasmic reticulum] + Pi [endoplasmic reticulum]
   Evidence: PMID 12543708 Closed in the default model.

3497. MAR01593
   7alpha,12alpha-dihydroxycholest-4-en-3-one [cytosol] -> 7alpha,12alpha-dihydroxycholest-4-en-3-one [endoplasmic reticulum]
   Evidence: PMID 12543708 Closed in the default model.

3498. Transport of 7Alpha, 12Alpha-Dihydroxycholest-4-En-3-One, Active Transport (MAR11386)
   7alpha,12alpha-dihydroxycholest-4-en-3-one [cytosol] + ATP [cytosol] + H2O [cytosol] -> ADP [cytosol] + H+ [cytosol] + Pi [cytosol] + 7alpha,12alpha-dihydroxycholest-4-en-3-one [extracellular]
   Genes: ABCB11 or ABCC3 or ABCC11
   Evidence: PMID 19498215 Closed in the default model.

3499. MAR09581
   guanidine [cytosol] -> guanidine [extracellular]
   Genes: SLC22A3 or SLC22A1 Closed in the default model.

3500. MAR09582
   guanidine [extracellular] + H+ [extracellular] -> guanidine [cytosol] + H+ [cytosol]
   Genes: SLC47A1 or SLC47A2 Closed in the default model.

3501. MAR09583
   metformin [cytosol] -> metformin [extracellular]
   Genes: SLC22A2 or SLC22A1 Closed in the default model.

3502. MAR09584
   H+ [extracellular] + metformin [extracellular] -> H+ [cytosol] + metformin [cytosol]
   Genes: SLC47A1 or SLC47A2 Closed in the default model.

3503. MAR00018
   cholesterol [cytosol] <-> cholesterol [extracellular]
   Genes: NPC1L1

3504. MAR00019
   cholesterol-ester pool [extracellular] -> cholesterol-ester pool [lysosome]
   Genes: SCARB1 Closed in the default model.

3505. MAR03597
   cholesterol-ester pool [lysosome] -> cholesterol-ester pool [endoplasmic reticulum]

3506. MAR00020
   cholesterol-ester pool [cytosol] <-> cholesterol-ester pool [endoplasmic reticulum]

3507. MAR00444
   glycerol [cytosol] -> glycerol [extracellular]
   Genes: AQP7 or AQP3 or AQP7B
   Evidence: PMID 9124577 Closed in the default model.

3508. Water And Glycerol Transport by Aqp (MAR09890)
   glycerol [extracellular] + H2O [extracellular] <-> glycerol [cytosol] + H2O [cytosol]
   Genes: AQP9 or AQP10 or AQP7 or AQP3

3509. MAR00446
   glycerol [cytosol] -> glycerol [mitochondria]
   Evidence: PMID 9124577 Closed in the default model.

3510. MAR00469
   ATP [cytosol] + H2O [cytosol] + PE-LD pool [cytosol] -> ADP [cytosol] + H+ [cytosol] + PE-LD pool [extracellular] + Pi [cytosol]
   Evidence: PMID 12663868, 16622704, 17404808 Closed in the default model.

3511. Phosphatidylethanolamine Flippase (MAR01594), EC 3.6.3.1
   ATP [cytosol] + H2O [cytosol] + PE-LD pool [extracellular] -> ADP [cytosol] + H+ [cytosol] + PE-LD pool [cytosol] + Pi [cytosol]
   Genes: ABCB4 or ATP8A1 or ATP10A
   Evidence: PMID 10198212, 10856717, 11353404 Closed in the default model.

3512. MAR08528
   PE-LD pool [cytosol] -> PE-LD pool [mitochondria] Closed in the default model.

3513. MAR00464
   PE-LD pool [cytosol] -> PE-LD pool [endoplasmic reticulum] Closed in the default model.

3514. Phosphatidylethanolamine Flippase (MAR01596), EC 3.6.3.1
   ATP [cytosol] + H2O [cytosol] + PE-LD pool [cytosol] -> ADP [cytosol] + H+ [cytosol] + PE-LD pool [mitochondria] + Pi [cytosol]
   Genes: ATP8A1 or ATP10A
   Evidence: PMID 10198212, 10856717, 11353404 Closed in the default model.

3515. Phosphatidylethanolamine Transport (MAR01601), EC 2.3.1.12
   PE-LD pool [extracellular] <-> PE-LD pool [cytosol]
   Evidence: PMID 11591435, 12814641, 15599942, 1679347, 7487879, 8188243

3516. MAR01910
   ATP [endoplasmic reticulum] + cholesterol [endoplasmic reticulum] + H2O [endoplasmic reticulum] -> ADP [endoplasmic reticulum] + cholesterol [cytosol] + H+ [endoplasmic reticulum] + Pi [endoplasmic reticulum]
   Evidence: PMID 15209530 Closed in the default model.

3517. MAR01911
   ATP [cytosol] + cholesterol [cytosol] + H2O [cytosol] -> ADP [cytosol] + cholesterol [extracellular] + H+ [cytosol] + Pi [cytosol]
   Genes: (ABCG5 and ABCG8) or ABCA1 or ABCG1
   Evidence: PMID 12663868, 16622704, 17404808 Closed in the default model.

3518. MAR01919, EC 2.8.2.2
   cholesterol + PAPS -> cholesterol-sulfate + H+ + PAP  (cytosol)
   Genes: SULT2B1 or SULT1A3

3519. MAR07949
   cholesterol-sulfate [cytosol] -> cholesterol-sulfate [endoplasmic reticulum] Closed in the default model.

3520. Transport of Cholesterol Sulfate, Extracellular Space, within Lipoproteins (MAR11888)
   cholesterol-sulfate [cytosol] -> cholesterol-sulfate [extracellular]
   Evidence: PMID 10998465

3521. MAR01915
   cholesterol [cytosol] <-> cholesterol [mitochondria]

3522. MAR05046
   cholesterol [lysosome] <-> cholesterol [mitochondria]
   Genes: STARD3

3523. Cholesterol Intracellular Transport (MAR00123)
   cholesterol [endoplasmic reticulum] <-> cholesterol [mitochondria]
   Evidence: PMID 12370263, 12770731

3524. MAR01917
   cholesterol [cytosol] -> cholesterol [lysosome]
   Genes: HDLBP or NPC1 Closed in the default model.

3525. MAR05045
   cholesterol [lysosome] -> cholesterol [endoplasmic reticulum] Closed in the default model.

3526. ATP-Binding Cassette (ABC) Tcdb:3.A.1.204.5 (MAR02221)
   ATP [endoplasmic reticulum] + cholesterol [endoplasmic reticulum] + H2O [endoplasmic reticulum] -> ADP [endoplasmic reticulum] + cholesterol [extracellular] + H+ [endoplasmic reticulum] + Pi [endoplasmic reticulum]
   Genes: ABCG5 and ABCG8
   Evidence: PMID 15209530 Closed in the default model.

3527. MAR01916
   cholesterol [cytosol] <-> cholesterol [Golgi apparatus]
   Genes: HDLBP or NPC1

3528. MAR08661
   ATP [cytosol] + cholesterol [Golgi apparatus] + H2O [cytosol] -> ADP [cytosol] + cholesterol [cytosol] + H+ [cytosol] + Pi [cytosol]
   Genes: ABCA1

3529. MAR01530
   cholesterol [cytosol] -> cholesterol [endoplasmic reticulum] Closed in the default model.

3530. MAR04321
   fructose [cytosol] <-> fructose [extracellular]
   Genes: SLC2A9 or SLC2A11 or SLC2A8 or SLC2A5 or SLC2A2 or SLC2A7
   Evidence: PMID 12750891

3531. MAR08872
   fructose [extracellular] + Na+ [extracellular] -> fructose [cytosol] + Na+ [cytosol]
   Genes: SLC5A9 Closed in the default model.

3532. MAR04844, EC 2.3.1.85
   adenosine [cytosol] + inosine [extracellular] -> adenosine [extracellular] + inosine [cytosol]
   Genes: FASN
   Evidence: PMID 1550832, 8438778 Closed in the default model.

3533. MAR04845
   adenosine [extracellular] + Na+ [extracellular] -> adenosine [cytosol] + Na+ [cytosol]
   Genes: SLC28A2 or SLC28A1 or SLC28A3
   Evidence: PMID 12856181, 10772724 Closed in the default model.

3534. MAR05032
   adenosine [cytosol] -> adenosine [extracellular]
   Genes: SLC29A1 or SLC29A4 or SLC29A2
   Evidence: PMID 12838422, 12006583, 14747464, 16595656, 17187757, 17279066, 7479738 Closed in the default model.

3535. MAR06355
   adenosine [extracellular] + 2 Na+ [extracellular] -> adenosine [cytosol] + 2 Na+ [cytosol]
   Genes: SLC28A3
   Evidence: PMID 12856181 Closed in the default model.

3536. MAR05031
   adenosine [cytosol] <-> adenosine [mitochondria]
   Genes: SLC29A1
   Evidence: PMID 12838422, 12006583, 14747464, 16595656, 17187757, 17279066, 7479738

3537. MAR07714
   adenosine [cytosol] -> adenosine [lysosome]
   Genes: SLC29A3 Closed in the default model.

3538. Adenosine Transport Cnt3 (MAR11395)
   adenosine [extracellular] + H+ [extracellular] <-> adenosine [cytosol] + H+ [cytosol]
   Genes: SLC29A4 or SLC28A3

3539. MAR05042
   inosine [cytosol] -> inosine [extracellular]
   Genes: SLC29A1 or SLC29A2
   Evidence: PMID 12838422, 12006583, 14747464, 16595656, 17187757, 17279066, 7479738 Closed in the default model.

3540. MAR06353
   inosine [extracellular] + Na+ [extracellular] -> inosine [cytosol] + Na+ [cytosol]
   Genes: SLC28A2 or SLC28A3
   Evidence: PMID 12856181, 10772724 Closed in the default model.

3541. MAR06357
   inosine [extracellular] + 2 Na+ [extracellular] -> inosine [cytosol] + 2 Na+ [cytosol]
   Genes: SLC28A3
   Evidence: PMID 12856181 Closed in the default model.

3542. Inosine Transport in via Proton Symport, Reversible (MAR11415)
   H+ [extracellular] + inosine [extracellular] -> H+ [cytosol] + inosine [cytosol]
   Genes: SLC28A3 Closed in the default model.

3543. MAR04861
   inositol [cytosol] <-> inositol [extracellular]
   Genes: SLC2A13
   Evidence: PMID 10785372, 1313850, 1992775, 3085711, 7822436, 8240303

3544. MAR08911
   inositol [extracellular] + Na+ [extracellular] -> inositol [cytosol] + Na+ [cytosol]
   Genes: SLC5A3 Closed in the default model.

3545. MAR04860
   inositol [cytosol] -> inositol [endoplasmic reticulum]
   Evidence: PMID 10785372, 1313850, 1992775, 3085711, 7822436, 8240303 Closed in the default model.

3546. MAR08912
   inositol [extracellular] + 2 Na+ [extracellular] -> inositol [cytosol] + 2 Na+ [cytosol]
   Genes: SLC5A11 or SLC5A3 Closed in the default model.

3547. MAR09611
   H+ [extracellular] + inositol [extracellular] -> H+ [cytosol] + inositol [cytosol]
   Genes: SLC2A13 Closed in the default model.

3548. MAR04958
   ribose [cytosol] <-> ribose [extracellular]
   Evidence: PMID 15234337

3549. Ribose Transport in via Proton Symporter (MAR01707)
   H+ [extracellular] + ribose [extracellular] -> H+ [cytosol] + ribose [cytosol]
   Evidence: PMID 15234337 Closed in the default model.

3550. MAR04983
   Na+ [extracellular] + thymidine [extracellular] -> Na+ [cytosol] + thymidine [cytosol]
   Genes: SLC28A1
   Evidence: PMID 12856181, 10772724 Closed in the default model.

3551. MAR05034
   thymidine [cytosol] <-> thymidine [extracellular]
   Genes: SLC29A1 or SLC29A2
   Evidence: PMID 12838422, 12006583, 14747464, 16595656, 17187757, 17279066, 7479738

3552. MAR06356
   2 Na+ [extracellular] + thymidine [extracellular] -> 2 Na+ [cytosol] + thymidine [cytosol]
   Genes: SLC28A3
   Evidence: PMID 12856181 Closed in the default model.

3553. MAR05033
   thymidine [cytosol] <-> thymidine [mitochondria]
   Genes: SLC29A1
   Evidence: PMID 12838422, 12006583, 14747464, 16595656, 17187757, 17279066, 7479738

3554. MAR07726
   thymidine [cytosol] -> thymidine [lysosome]
   Genes: SLC29A3 Closed in the default model.

3555. Thymidine Transport in via Proton Symport Reversible (MAR11417)
   H+ [extracellular] + thymidine [extracellular] -> H+ [cytosol] + thymidine [cytosol]
   Genes: SLC28A3 Closed in the default model.

3556. MAR04989
   nicotinate [cytosol] -> nicotinate [extracellular]
   Evidence: PMID 17928533 Closed in the default model.

3557. Transport of Nicotinate (MAR07154)
   H+ [extracellular] + nicotinate [extracellular] -> H+ [cytosol] + nicotinate [cytosol]
   Genes: SLC22A13
   Evidence: PMID 18411268, 15728713 Closed in the default model.

3558. Nicotinate Transport by Smct1 (MAR09896)
   Na+ [extracellular] + nicotinate [extracellular] <-> Na+ [cytosol] + nicotinate [cytosol]
   Genes: SLC5A8

3559. MAR04992
   creatine [cytosol] <-> creatine [extracellular]
   Genes: SLC6A8
   Evidence: PMID 11165387, 12110547, 12145274, 15918910, 3896131, 9386672

3560. MAR08429
   creatine [extracellular] + 2 Na+ [extracellular] -> creatine [cytosol] + 2 Na+ [cytosol]
   Genes: SLC6A8

3561. MAR08428
   creatine [cytosol] -> creatine [mitochondria] Closed in the default model.

3562. MAR05003
   cytidine [cytosol] -> cytidine [extracellular]
   Genes: SLC29A1 or SLC29A2
   Evidence: PMID 12838422, 12006583, 14747464, 16595656, 17187757, 17279066, 7479738 Closed in the default model.

3563. MAR05038
   cytidine [extracellular] + Na+ [extracellular] -> cytidine [cytosol] + Na+ [cytosol]
   Genes: SLC28A1
   Evidence: PMID 12856181, 10772724

3564. MAR07723
   cytidine [cytosol] -> cytidine [mitochondria]
   Genes: SLC29A1 Closed in the default model.

3565. MAR08447
   cytidine [cytosol] -> cytidine [nucleus] Closed in the default model.

3566. MAR07722
   cytidine [cytosol] -> cytidine [lysosome]
   Genes: SLC29A3 Closed in the default model.

3567. MAR06361
   cytidine [extracellular] + 2 Na+ [extracellular] -> cytidine [cytosol] + 2 Na+ [cytosol]
   Genes: SLC28A3
   Evidence: PMID 12856181 Closed in the default model.

3568. Cytidine Transport in via Proton Symport, Reversible (MAR11397)
   cytidine [extracellular] + H+ [extracellular] -> cytidine [cytosol] + H+ [cytosol]
   Genes: SLC28A3 Closed in the default model.

3569. MAR05008
   deoxyuridine [cytosol] <-> deoxyuridine [extracellular]
   Genes: SLC29A1 or SLC29A2
   Evidence: PMID 12838422, 12006583, 14747464, 16595656, 17187757, 17279066, 7479738

3570. MAR06352
   deoxyuridine [extracellular] + Na+ [extracellular] -> deoxyuridine [cytosol] + Na+ [cytosol]
   Genes: SLC28A2 or SLC28A1 or SLC28A3
   Evidence: PMID 12856181, 10772724 Closed in the default model.

3571. MAR08868
   deoxyuridine [cytosol] -> deoxyuridine [nucleus] Closed in the default model.

3572. MAR06362
   deoxyuridine [extracellular] + 2 Na+ [extracellular] -> deoxyuridine [cytosol] + 2 Na+ [cytosol]
   Genes: SLC28A3
   Evidence: PMID 12856181 Closed in the default model.

3573. MAR05013
   spermine [cytosol] <-> spermine [extracellular]
   Genes: SLC22A1
   Evidence: PMID 1526979

3574. Spermine Transport via Proton Antiport (MAR11317)
   H+ [cytosol] + spermine [extracellular] -> H+ [extracellular] + spermine [cytosol]
   Evidence: PMID 21749716 Closed in the default model.

3575. MAR05021
   ascorbate [extracellular] + Na+ [extracellular] -> ascorbate [cytosol] + Na+ [cytosol]
   Genes: SLC23A2 or SLC23A1
   Evidence: PMID 14977409 Closed in the default model.

3576. MAR08618
   ascorbate [cytosol] <-> ascorbate [extracellular]

3577. MAR06275
   ascorbate [extracellular] + 2 Na+ [extracellular] -> ascorbate [cytosol] + 2 Na+ [cytosol]
   Genes: SLC23A2 or SLC23A1
   Evidence: PMID 12845532 Closed in the default model.

3578. Transport of L-Ascorbate by Svct1 Or Svct2 Transporter (MAR06864)
   ascorbate [extracellular] + ATP [cytosol] + H2O [cytosol] + 2 Na+ [extracellular] -> ADP [cytosol] + ascorbate [cytosol] + H+ [cytosol] + 2 Na+ [cytosol] + Pi [cytosol]
   Genes: SLC23A2 or SLC23A1
   Evidence: PMID 18094143, 11396616, 17222174 Closed in the default model.

3579. MAR05035
   uridine [cytosol] <-> uridine [extracellular]
   Genes: SLC29A1 or SLC29A2
   Evidence: PMID 12838422, 12006583, 14747464, 16595656, 17187757, 17279066, 7479738

3580. MAR06351
   Na+ [extracellular] + uridine [extracellular] -> Na+ [cytosol] + uridine [cytosol]
   Genes: SLC28A2 or SLC28A1
   Evidence: PMID 12856181, 10772724 Closed in the default model.

3581. MAR07719
   uridine [cytosol] -> uridine [mitochondria]
   Genes: SLC29A1 Closed in the default model.

3582. MAR08862
   uridine [cytosol] -> uridine [nucleus] Closed in the default model.

3583. MAR07718
   uridine [cytosol] -> uridine [lysosome]
   Genes: SLC29A3 Closed in the default model.

3584. MAR06358
   2 Na+ [extracellular] + uridine [extracellular] -> 2 Na+ [cytosol] + uridine [cytosol]
   Genes: SLC28A3
   Evidence: PMID 12856181 Closed in the default model.

3585. Uridine Transport in via Proton Symport Reversible (MAR11418)
   H+ [extracellular] + uridine [extracellular] -> H+ [cytosol] + uridine [cytosol]
   Genes: SLC28A3 Closed in the default model.

3586. MAR05039
   deoxyadenosine [extracellular] + Na+ [extracellular] -> deoxyadenosine [cytosol] + Na+ [cytosol]
   Genes: SLC28A1
   Evidence: PMID 12856181, 10772724 Closed in the default model.

3587. MAR06367
   deoxyadenosine [cytosol] -> deoxyadenosine [extracellular]
   Genes: SLC29A1 or SLC29A2
   Evidence: PMID 12838422, 12006583, 14747464, 16595656, 17187757, 17279066, 7479738 Closed in the default model.

3588. MAR06363
   deoxyadenosine [extracellular] + 2 Na+ [extracellular] -> deoxyadenosine [cytosol] + 2 Na+ [cytosol]
   Genes: SLC28A3
   Evidence: PMID 12856181 Closed in the default model.

3589. MAR05040
   deoxycytidine [extracellular] + Na+ [extracellular] -> deoxycytidine [cytosol] + Na+ [cytosol]
   Genes: SLC28A1
   Evidence: PMID 12856181, 10772724 Closed in the default model.

3590. MAR06368
   deoxycytidine [cytosol] <-> deoxycytidine [extracellular]
   Genes: SLC29A1 or SLC29A2
   Evidence: PMID 12838422, 12006583, 14747464, 16595656, 17187757, 17279066, 7479738

3591. MAR06364
   deoxycytidine [extracellular] + 2 Na+ [extracellular] -> deoxycytidine [cytosol] + 2 Na+ [cytosol]
   Genes: SLC28A3
   Evidence: PMID 12856181 Closed in the default model.

3592. MAR08475
   deoxycytidine [cytosol] <-> deoxycytidine [mitochondria]
   Genes: SLC29A1 or SLC29A2
   Evidence: PMID 12838422, 12006583, 14747464, 16595656, 17187757, 17279066, 7479738

3593. MAR08476
   deoxycytidine [cytosol] <-> deoxycytidine [nucleus]
   Genes: SLC29A1 or SLC29A2
   Evidence: PMID 12838422, 12006583, 14747464, 16595656, 17187757, 17279066, 7479738

3594. MAR05041
   deoxyguanosine [extracellular] + Na+ [extracellular] -> deoxyguanosine [cytosol] + Na+ [cytosol]
   Genes: SLC28A2
   Evidence: PMID 12856181, 10772724 Closed in the default model.

3595. MAR06366
   deoxyguanosine [cytosol] <-> deoxyguanosine [extracellular]
   Genes: SLC29A1 or SLC29A2
   Evidence: PMID 12838422, 12006583, 14747464, 16595656, 17187757, 17279066, 7479738

3596. MAR06359
   deoxyguanosine [extracellular] + 2 Na+ [extracellular] -> deoxyguanosine [cytosol] + 2 Na+ [cytosol]
   Genes: SLC28A3
   Evidence: PMID 12856181 Closed in the default model.

3597. MAR04997
   deoxyguanosine [cytosol] -> deoxyguanosine [mitochondria]
   Genes: SLC29A1 or SLC29A2
   Evidence: PMID 12006583, 16595656, 17187757, 3566277

3598. MAR05444
   ATP [cytosol] + H2O [cytosol] + S-glutathionyl-2-4-dinitrobenzene [cytosol] -> ADP [cytosol] + H+ [cytosol] + Pi [cytosol] + S-glutathionyl-2-4-dinitrobenzene [extracellular]
   Genes: ABCC5 Closed in the default model.

3599. MAR05445
   ATP [cytosol] + H2O [cytosol] + S-glutathionyl-ethacrynic acid [cytosol] -> ADP [cytosol] + H+ [cytosol] + Pi [cytosol] + S-glutathionyl-ethacrynic acid [extracellular]
   Genes: ABCC5 Closed in the default model.

3600. MAR05987
   Fe2+ [extracellular] + H+ [extracellular] -> Fe2+ [cytosol] + H+ [cytosol]
   Genes: SLC11A1 or SLC11A2 or SLC40A1
   Evidence: PMID 14530970

3601. MAR09197
   Fe2+ [cytosol] -> Fe2+ [extracellular]
   Genes: SLC40A1 Closed in the default model.

3602. MAR05420
   Fe2+ [cytosol] -> Fe2+ [mitochondria]
   Genes: SLC25A37 or SLC25A28

3603. Transport of Iron (Fe2+), Mitochondrial (MAR01046)
   Fe2+ [cytosol] + H+ [inner mitochondria] -> Fe2+ [mitochondria] + H+ [mitochondria]
   Evidence: PMID 10383398, 12755454 Closed in the default model.

3604. MAR05989
   H+ [extracellular] + zinc [extracellular] -> H+ [cytosol] + zinc [cytosol]
   Genes: SLC7A6 or SLC39A14 or SLC11A2 or SLC39A8 or SLC39A5 or SLC39A6 or SLC39A3 or SLC39A1 or SLC39A4 or SLC39A2 or SLC39A10
   Evidence: PMID 14530970 Closed in the default model.

3605. MAR06370
   zinc [cytosol] -> zinc [extracellular]
   Genes: SLC30A1
   Evidence: PMID 12748859 Closed in the default model.

3606. MAR06059
   H+ [extracellular] + thiamin [extracellular] -> H+ [cytosol] + thiamin [cytosol]
   Genes: SLC19A2 or SLC19A3
   Evidence: PMID 14770311 Closed in the default model.

3607. Transport of Thiamine (MAR07592)
   ATP [cytosol] + H2O [cytosol] + thiamin [cytosol] -> ADP [cytosol] + H+ [cytosol] + Pi [cytosol] + thiamin [extracellular]
   Evidence: PMID 10964259, 8254515 Closed in the default model.

3608. Thiamine Transprot (Passive - Red Blood Cell) (MAR11320)
   thiamin [extracellular] -> thiamin [cytosol]
   Evidence: PMID 21749716 Closed in the default model.

3609. Thiamine Transport in via Proton Antiport (MAR11433)
   H+ [cytosol] + thiamin [extracellular] <-> H+ [extracellular] + thiamin [cytosol]
   Genes: SLC19A2 or SLC19A3

3610. MAR06110
   bilirubin [extracellular] + HCO3- [cytosol] + S-glutathionyl-ethacrynic acid [cytosol] -> bilirubin [cytosol] + HCO3- [extracellular] + S-glutathionyl-ethacrynic acid [extracellular]
   Genes: SLCO1A2 and SLCO1B3
   Evidence: PMID 14579113, 11076396 Closed in the default model.

3611. MAR06185
   HCO3- [cytosol] + prostaglandin D2 [extracellular] + S-glutathionyl-2-4-dinitrobenzene [cytosol] -> HCO3- [extracellular] + prostaglandin D2 [cytosol] + S-glutathionyl-2-4-dinitrobenzene [extracellular]
   Genes: SLCO1B1
   Evidence: PMID 14579113, 11076396 Closed in the default model.

3612. MAR06186
   HCO3- [cytosol] + prostaglandin D2 [extracellular] + S-glutathionyl-ethacrynic acid [cytosol] -> HCO3- [extracellular] + prostaglandin D2 [cytosol] + S-glutathionyl-ethacrynic acid [extracellular]
   Genes: SLCO1B1
   Evidence: PMID 14579113, 11076396 Closed in the default model.